One subsystem of Gut microbiome atlas model msp_0274, a genome-scale metabolic model of Sellimonas intestinalis == Drancourtella massiliensis (metagenomic species pangenome msp_0274): 27 reactions.
The model file names no subsystems; reactions are grouped by the subsystem or pathway that their identifiers have in BiGG, VMH, KEGG or MetaCyc, so a group may be only a fragment of its pathway.

reaction | equation | compartment | EC | gene rule | PMID
Succinyl-CoA:glycine C-succinyl-transferase(decarboxylating) | CoA + L-2-Amino-acetoacetate → Acetyl-CoA + Glycine | cytosol | 2.3.1.29, 2.3.1.37 | - | -
L-Threonine acetaldehyde-lyase | Glycine + Acetaldehyde → L-Threonine | cytosol | 4.1.2.5 | - | -
L-threonine ammonia-lyase | L-Threonine → NH3 + 2-Oxobutyrate | cytosol | 4.3.1.19 | - | -
L-Cystathionine Lysteine-lyase (deaminating) | H2O + Cystathionine ⇌ NH3 + L-Cysteine + 2-Oxobutyrate | cytosol | 4.4.1.1 | - | -
5,10-Methylenetetrahydrofolate:glycine hydroxymethyltransferase | H2O + Glycine + 5-10-Methylenetetrahydrofolate ⇌ L-Serine + Tetrahydrofolate | cytosol | 2.1.2.1 | - | -
L-serine ammonia-lyase | L-Serine → NH3 + Pyruvate | cytosol | 4.2.1.13, 4.3.1.15, 4.3.1.17, 4.3.1.19 | - | -
L-Serine hydro-lyase (adding indoleglycerol-phosphate) | L-Serine + Indoleglycerol phosphate → H2O + L-Tryptophan + Glyceraldehyde3-phosphate | cytosol | 4.2.1.20 | - | -
CDPdiacylglycerol:L-serine 3-O-phosphatidyltransferase | L-Serine + CDP-diacylglycerol → CMP + H+ + ps_BS | cytosol | 2.7.8.8 | - | -
S-aminomethyldihydrolipoylprotein:(6S)-tetrahydrofolate | Tetrahydrofolate + S-Aminomethyldihydrolipoylprotein ⇌ NH3 + 5-10-Methylenetetrahydrofolate + Dihydrolipolprotein | cytosol | 2.1.2.10 | - | -
dihydrolipoylprotein:NAD+ oxidoreductase | NAD + Dihydrolipolprotein ⇌ NADH + H+ + Lipoylprotein | cytosol | 1.8.1.4 | - | -
glycine:lipoylprotein oxidoreductase (decarboxylating and | Glycine + H+ + Lipoylprotein → CO2 + S-Aminomethyldihydrolipoylprotein | cytosol | 1.4.4.2 | - | -
ATP:L-aspartate 4-phosphotransferase | ATP + L-Aspartate + H+ ⇌ ADP + 4-Phospho-L-aspartate | cytosol | 2.7.2.4 | - | -
L-Aspartate-4-semialdehyde:NADP+ oxidoreductase (phosphorylating) | NADP + Phosphate + L-Aspartate4-semialdehyde ⇌ NADPH + 4-Phospho-L-aspartate | cytosol | 1.2.1.11 | - | -
L-O-Phosphoserine phosphohydrolase | H2O + phosphoserine → Phosphate + L-Serine + H+ | cytosol | 3.1.3.3 | - | -
Sarcosine:oxygen oxidoreductase (demethylating) | H2O + O2 + Sarcosine → H2O2 + Glycine + Formaldehyde | cytosol | 1.5.3.1 | - | -
L-Threonine:NAD+ oxidoreductase | NADH + H+ + L-2-Amino-acetoacetate → NAD + L-Threonine | cytosol | 1.1.1.103 | - | -
L-Homoserine:NAD+ oxidoreductase | NADH + H+ + L-Aspartate4-semialdehyde → NAD + L-Homoserine | cytosol | 1.1.1.3 | - | -
ATP:L-homoserine O-phosphotransferase | ATP + L-Homoserine → ADP + O-Phospho-L-homoserine | cytosol | 2.7.1.39 | - | -
O-Phospho-L-homoserine phospho-lyase (adding water) | H2O + O-Phospho-L-homoserine → Phosphate + H+ + L-Threonine | cytosol | 4.2.3.1, 4.2.99.2 | - | -
L-Homoserine:NADP+ oxidoreductase | NADPH + H+ + L-Aspartate4-semialdehyde → NADP + L-Homoserine | cytosol | 1.1.1.3 | - | -
p-cumic alcohol:NAD+ oxidoreductase | H2O + NAD + Betaine aldehyde → NADH + 2 H+ + BET | cytosol | 1.2.1.8 | - | -
p-Cumic alcohol:NADP+ oxidoreductase | H2O + NADP + Betaine aldehyde → NADPH + 2 H+ + BET | cytosol | 1.2.1.8 | - | -
L-Allothreonine acetaldehyde-lyase | L-Allothreonine → Glycine + Acetaldehyde | cytosol | 4.1.2.5 | - | -
3-Phospho-D-glycerate:NAD+ 2-oxidoreductase | NADH + H+ + 3-Phosphonooxypyruvate → NAD + 3-Phosphoglycerate | cytosol | 1.1.1.95 | - | -
3-Phosphoserine:2-oxoglutarate aminotransferase | 2-Oxoglutarate + phosphoserine ⇌ L-Glutamate + 3-Phosphonooxypyruvate | cytosol | 2.6.1.52 | - | -
L-2,4-diaminobutyrate:2-oxoglutarate 4-aminotransferase | L-Glutamate + L-Aspartate4-semialdehyde ⇌ 2-Oxoglutarate + L-2,4-Diaminobutyrate | cytosol | 2.6.1.76 | - | -
L-2,4-diaminobutanoate carboxy-lyase | H+ + L-2,4-Diaminobutyrate → CO2 + 1,3-Propanediamine | cytosol | 4.1.1.86 | - | -

Subsystem: Glycine, serine and threonine metabolism